Squalene and cholesterol synthesis in Lactobacillus delbrueckii
Subsystem of Lactobacillus_delbrueckii_subsp_bulgaricus_ATCC_BAA_365 (opencobra/cobratoolbox), a genome-scale metabolic model of Lactobacillus delbrueckii. It holds 5 reactions and 5 genes.

reaction | equation | compartment | EC | gene rule | PMID
Hydroxymethylglutaryl CoA synthase | H+ + CoA + Hydroxymethylglutaryl-CoA <-> H2O + Acetyl-CoA + Acetoacetyl-CoA | cytosol | 2.3.3.10 | 321956.5.peg.716 | -
mevalonate kinase (atp) cytosol | ATP + (R)-mevalonate -> H+ + ADP + (R)-5-phosphonatomevalonate(3-) | cytosol | - | 321956.5.peg.787 | -
phosphomevalonate kinase, cytosol | ATP + (R)-5-phosphonatomevalonate(3-) -> ADP + (R)-5-Diphosphomevalonate | cytosol | - | 321956.5.peg.785 | -
diphosphomevalonate decarboxylase, cytosol | ATP + (R)-5-Diphosphomevalonate -> CO2 + phosphate + ADP + Isopentenyl diphosphate | cytosol | - | 321956.5.peg.786 | -
isopentenyl-diphosphate D-isomerase | Isopentenyl diphosphate <-> Dimethylallyl diphosphate | cytosol | 5.3.3.2 | 321956.5.peg.784 | -